Murein Biosynthesis in an organism or community that the file does not name
Subsystem of SRR9274967.asm1 (Gibbons-Lab/2021_microbiome_course_data), a genome-scale metabolic model of an organism or community that the file does not name. It holds 9 reactions and 4 genes.
The model file names no subsystems; reactions are grouped by the subsystem or pathway that their identifiers have in BiGG, VMH, KEGG or MetaCyc, so a group may be only a fragment of its pathway.

1. Murein L,D-carboxypeptidase (murein4p4p) (periplasm) (MLDCP1Bpp), EC 3.4.17.13
   H2O + Two linked disacharide tetrapeptide murein units (uncrosslinked, middle of chain) → D-Alanine + Two linked disacharide tetrapeptide and tripeptide murein units (uncrosslinked, middle of chain)  (periplasm)

2. Murein polymerizing transglycosylase (MPTG)
   2 Undecaprenyl-diphospho-N-acetylmuramoyl-(N-acetylglucosamine)-L-ala-D-glu-meso-2,6-diaminopimeloyl-D-ala-D-ala [cytosol] → 2 H+ [cytosol] + Two linked disacharide pentapeptide murein units (uncrosslinked, middle of chain) [periplasm] + 2 Undecaprenyl diphosphate [cytosol]
   Genes: k141_30_46 or k141_34_129 or k141_34_134 or (k141_30_46 and k141_34_129)

3. Murein crosslinking transpeptidase 1A:(A2pm->D-ala) (periplasm) (MCTP1App)
   Two linked disacharide pentapeptide murein units (uncrosslinked, middle of chain) → D-Alanine + Two disacharide linked murein units, pentapeptide crosslinked tetrapeptide (A2pm->D-ala) (middle of chain)  (periplasm)
   Genes: k141_2_96 or k141_30_46 or k141_34_134 or (k141_2_96 and k141_34_134)

4. Murein D,D-carboxypeptidase (murein5px4p) (periplasm) (MDDCP1pp), EC 3.4.16.4
   H2O + Two disacharide linked murein units, pentapeptide crosslinked tetrapeptide (A2pm->D-ala) (middle of chain) → D-Alanine + Two disacharide linked murein units, tetrapeptide corsslinked tetrapeptide (A2pm->D-ala) (middle of chain)  (periplasm)

5. Murein crosslinking transpeptidase 1B:(A2pm->A2pm) (periplasm) (MCTP1Bpp)
   Two linked disacharide pentapeptide murein units (uncrosslinked, middle of chain) → D-Alanyl-D-alanine + Two disacharide linked murein units, pentapeptide corsslinked tripeptide (A2pm->A2pm) (middle of chain)  (periplasm)
   Genes: k141_30_46

6. Murein L,D-carboxypeptidase (murein5px3p) (periplasm) (MLDCP3App), EC 3.4.17.13
   H2O + Two disacharide linked murein units, pentapeptide corsslinked tripeptide (A2pm->A2pm) (middle of chain) → D-Alanyl-D-alanine + Two disacharide linked murein units, tripeptide crosslinked tripeptide (A2pm->A2pm) (middle of chain)  (periplasm)

7. Murein polymerizing transglycosylase 2 (three linked units) (MPTG2)
   Two linked disacharide pentapeptide murein units (uncrosslinked, middle of chain) [periplasm] + Undecaprenyl-diphospho-N-acetylmuramoyl-(N-acetylglucosamine)-L-ala-D-glu-meso-2,6-diaminopimeloyl-D-ala-D-ala [cytosol] → H+ [cytosol] + Three linked disacharide pentapeptide murein units (uncrosslinked, middle of chain) [periplasm] + Undecaprenyl diphosphate [cytosol]
   Genes: k141_30_46 or k141_34_129 or (k141_30_46 and k141_34_129)

8. Murein crosslinking transpeptidase 1A:(A2pm->D-ala) (periplasm) (MCTP2App)
   Three linked disacharide pentapeptide murein units (uncrosslinked, middle of chain) → 2 D-Alanine + Three disacharide linked murein units (pentapeptide crosslinked tetrapeptide (A2pm->D-ala) tetrapeptide corsslinked tetrapeptide (A2pm->D-ala)) (middle of chain)  (periplasm)
   Genes: k141_2_96 or k141_30_46 or k141_34_134 or (k141_2_96 and k141_34_134)

9. Murein D,D-carboxypeptidase (murein5px4px4p) (periplasm) (MDDCP2pp), EC 3.4.16.4
   H2O + Three disacharide linked murein units (pentapeptide crosslinked tetrapeptide (A2pm->D-ala) tetrapeptide corsslinked tetrapeptide (A2pm->D-ala)) (middle of chain) → D-Alanine + Three disacharide linked murein units (tetrapeptide crosslinked tetrapeptide (A2pm->D-ala) & tetrapeptide corsslinked tetrapeptide (A2pm->D-ala)) (middle of chain)  (periplasm)